A KEGG organism pathway
Organism: Calycomorphotria hydatis (Prokaryotes > Bacteria > Planctomycetota > Calycomorphotria) (part 2 of 2)
Projected from a reference pathway through KEGG orthologs, so not all of it need apply to this organism.

Further reactions
- L-Glutamate <=> L-Glutamine. 2 L-Glutamate + NADP+ <=> L-Glutamine + 2-Oxoglutarate + NADPH + H+ (R00114, EC 1.4.1.13). Catalysed by glutamate synthase (NADPH) small chain: gltB_1.
- L-Glutamate <=> 2-Oxoglutarate. L-Glutamate + NAD+ + H2O <=> 2-Oxoglutarate + Ammonia + NADH + H+ (R00243, EC 1.4.1.3). Catalysed by glutamate dehydrogenase (NAD(P)+): gdhA.
- 2-Oxoglutarate <=> Succinyl-CoA. 2-Oxoglutarate + CoA + NAD+ <=> Succinyl-CoA + CO2 + NADH + H+ (R08549, EC 1.2.1.105). Catalysed by 2-oxoglutarate dehydrogenase E1 component: sucA (V22_06090); dihydrolipoyl dehydrogenase: lpdA, lpd3; 2-oxoglutarate dehydrogenase E2 component (dihydrolipoamide succinyltransferase): sucB (V22_10300).
- L-Glutamate <=> 4-Aminobutanoate. L-Glutamate <=> 4-Aminobutanoate + CO2 (R00261, EC 4.1.1.15). Catalysed by glutamate decarboxylase: gadB (V22_15430).
- L-Glutamate <=> L-Glutamyl-tRNA(Glu). tRNA(Glu) + L-Glutamate + ATP <=> L-Glutamyl-tRNA(Glu) + Diphosphate + AMP (R05578, EC 6.1.1.17). Catalysed by glutamyl-tRNA synthetase: gltX (V22_33510).
- L-Glutamyl-tRNA(Glu) <=> (S)-4-Amino-5-oxopentanoate. L-Glutamyl-tRNA(Glu) + NADPH + H+ <=> (S)-4-Amino-5-oxopentanoate + tRNA(Glu) + NADP+ (R04109, EC 1.2.1.70). Catalysed by glutamyl-tRNA reductase: hemA (V22_22330).
- (S)-4-Amino-5-oxopentanoate <=> 5-Aminolevulinate. 5-Aminolevulinate <=> (S)-4-Amino-5-oxopentanoate (R02272, EC 5.4.3.8). Catalysed by glutamate-1-semialdehyde 2,1-aminomutase: hemL (V22_17490).
- 5-Aminolevulinate <=> Porphobilinogen. 2 5-Aminolevulinate <=> Porphobilinogen + 2 H2O (R00036, EC 4.2.1.24). Catalysed by porphobilinogen synthase: hemB (V22_03860).
- Porphobilinogen <=> Hydroxymethylbilane. 4 Porphobilinogen + H2O <=> Hydroxymethylbilane + 4 Ammonia (R00084, EC 2.5.1.61). Catalysed by hydroxymethylbilane synthase: hemC (V22_33790).
- Hydroxymethylbilane <=> Uroporphyrinogen III. Hydroxymethylbilane <=> Uroporphyrinogen III + H2O (R03165, EC 4.2.1.75). Catalysed by uroporphyrinogen-III synthase: V22_22920; uroporphyrinogen III methyltransferase / synthase: nasF (V22_20600).
- Uroporphyrinogen III <=> Precorrin 2. 2 S-Adenosyl-L-methionine + Uroporphyrinogen III <=> 2 S-Adenosyl-L-homocysteine + Precorrin 2 (R03194, EC 2.1.1.107). Catalysed by uroporphyrinogen III methyltransferase / synthase: nasF.
- Isocitrate <=> 2-Oxoglutarate. Isocitrate + NAD+ <=> 2-Oxoglutarate + CO2 + NADH + H+ (R00709, EC 1.1.1.41). Catalysed by isocitrate dehydrogenase (NAD+): icd (V22_07750).
- 3-Phospho-D-glycerate <=> 3-Phosphonooxypyruvate. 3-Phospho-D-glycerate + NAD+ <=> 3-Phosphonooxypyruvate + NADH + H+ (R01513, EC 1.1.1.95). Catalysed by D-3-phosphoglycerate dehydrogenase / 2-oxoglutarate reductase: serA_1 (V22_07400), serA_2 (V22_24840).
- Glycerone phosphate <=> Methylglyoxal. Glycerone phosphate <=> Methylglyoxal + Orthophosphate (R01016, EC 4.2.3.3). Catalysed by methylglyoxal synthase: mgsA (V22_28390).
- D-Fructose 6-phosphate <=> D-Fructose 1,6-bisphosphate. Diphosphate + D-Fructose 6-phosphate <=> Orthophosphate + D-Fructose 1,6-bisphosphate (R00764, EC 2.7.1.90). Catalysed by ATP-dependent phosphofructokinase / diphosphate-dependent phosphofructokinase: pfkA, pfp, pfkA1_2.
- D-Ribose 5-phosphate <=> 5-Phospho-alpha-D-ribose 1-diphosphate. ATP + D-Ribose 5-phosphate <=> AMP + 5-Phospho-alpha-D-ribose 1-diphosphate (R01049, EC 2.7.6.1). Catalysed by ribose-phosphate pyrophosphokinase: prs (V22_12230).
- L-Serine <=> O-Acetyl-L-serine. L-Serine + Acetyl-CoA <=> O-Acetyl-L-serine + CoA (R00586, EC 2.3.1.30). Catalysed by serine O-acetyltransferase: cysE (V22_18050).
- Hydrogen sulfide + O-Acetyl-L-serine <=> Acetate + L-Cysteine. O-Acetyl-L-serine + Hydrogen sulfide <=> L-Cysteine + Acetate (R00897, EC 2.5.1.47). Catalysed by cysteine synthase: cysK (V22_33650).
- L-Serine <=> 5,10-Methylenetetrahydromethanopterin. L-Serine + 5,6,7,8-Tetrahydromethanopterin <=> 5,10-Methylenetetrahydromethanopterin + Glycine + H2O (R09099, EC 2.1.2.1). Catalysed by glycine hydroxymethyltransferase: glyA.
- 5,10-Methylenetetrahydromethanopterin <=> 5,10-Methenyltetrahydromethanopterin. 5,10-Methylenetetrahydromethanopterin + NADP+ <=> 5,10-Methenyltetrahydromethanopterin + NADPH (R08059, EC 1.5.1.-). Catalysed by methylenetetrahydrofolate/methylenetetrahydromethanopterin dehydrogenase (NADP+): mtdA.
- 2-Phospho-D-glycerate <=> 3-Phospho-D-glycerate (R01518, EC 5.4.2.12). Catalysed by 2,3-bisphosphoglycerate-independent phosphoglycerate mutase: V22_10220.
- alpha-D-Glucose 6-phosphate <=> beta-D-Fructose 6-phosphate (R02740, EC 5.3.1.9). Catalysed by glucose-6-phosphate isomerase: pgi.
- 4-Hydroxybenzoate <=> Phenol. 4-Hydroxybenzoate <=> Phenol + CO2 (R01238, EC 4.1.1.61). Catalysed by flavin prenyltransferase: V22_03820.
- 3,4-Dihydroxybenzoate <=> 3-Carboxy-cis,cis-muconate. 3,4-Dihydroxybenzoate + Oxygen <=> 3-Carboxy-cis,cis-muconate (R01631, EC 1.13.11.3). Catalysed by protocatechuate 3,4-dioxygenase, beta subunit: pcaH (V22_21210).
- Formaldehyde <=> 5,10-Methylenetetrahydromethanopterin. 5,6,7,8-Tetrahydromethanopterin + Formaldehyde <=> 5,10-Methylenetetrahydromethanopterin + H2O (R08058, EC 4.2.1.147). Catalysed by 5,6,7,8-tetrahydromethanopterin hydro-lyase: fae_1 (V22_10260), fae_2 (V22_25590).
- L-Aspartate 4-semialdehyde <=> (2S,4S)-4-Hydroxy-2,3,4,5-tetrahydrodipicolinate. L-Aspartate 4-semialdehyde + Pyruvate <=> (2S,4S)-4-Hydroxy-2,3,4,5-tetrahydrodipicolinate + H2O (R10147, EC 4.3.3.7). Catalysed by 4-hydroxy-tetrahydrodipicolinate synthase: dapA (V22_16480), yagE_1 (V22_24000), yagE_3 (V22_39740).
- 3-Hydroxypimeloyl-CoA <=> 3-Oxopimeloyl-CoA. 3-Hydroxypimeloyl-CoA + NAD+ <=> 3-Oxopimeloyl-CoA + NADH + H+ (R05305, EC 1.1.1.35). Catalysed by 3-hydroxyacyl-CoA dehydrogenase / enoyl-CoA hydratase / 3-hydroxybutyryl-CoA epimerase: fadJ.
- 3-Oxopimeloyl-CoA <=> Glutaryl-CoA. 3-Oxopimeloyl-CoA + CoA <=> Glutaryl-CoA + Acetyl-CoA (R05586, EC 2.3.1.16). Catalysed by acetyl-CoA acyltransferase: fadI.
- D-Tagaturonate <=> D-Fructuronate (R11624, EC 5.1.2.7). Catalysed by tagaturonate epimerase: V22_27320.
- Ammonia <=> L-Glutamine. ATP + L-Glutamate + Ammonia <=> ADP + Orthophosphate + L-Glutamine (R00253, EC 6.3.1.2). Catalysed by glutamine synthetase: glnII (V22_05360), glnA_1 (V22_11160), glnA_2 (V22_33490).
- 3'-Phosphoadenylyl sulfate <=> Adenylyl sulfate. 3'-Phosphoadenylyl sulfate + H2O <=> Adenylyl sulfate + Orthophosphate (R00508, EC 3.1.3.7). Catalysed by 3'(2'), 5'-bisphosphate nucleotidase: cysQ (V22_29250); bifunctional oligoribonuclease and PAP phosphatase NrnA: V22_23530.
- O-Succinyl-L-homoserine + Hydrogen sulfide <=> L-Homocysteine + Succinate (R01288, EC 2.5.1.48). Catalysed by cystathionine gamma-synthase: metB (V22_33710).
- UDP-glucose <=> UDP-glucuronate. UDP-glucose + H2O + 2 NAD+ <=> UDP-glucuronate + 2 NADH + 2 H+ (R00286, EC 1.1.1.22). Catalysed by UDPglucose 6-dehydrogenase: tuaD (V22_22660).
- O-Phospho-L-serine <=> L-Serine. O-Phospho-L-serine + H2O <=> L-Serine + Orthophosphate (R00582, EC 3.1.3.3). Catalysed by phosphoserine phosphatase: pspA_2 (V22_17810).
- Ethanol <=> Acetaldehyde. Ethanol + NADP+ <=> Acetaldehyde + NADPH + H+ (R00746, EC 1.1.1.2). Catalysed by alcohol/geraniol dehydrogenase (NADP+): ahr (V22_28350).
- D-Fructose 1-phosphate <=> Glycerone phosphate. D-Fructose 1-phosphate <=> Glycerone phosphate + D-Glyceraldehyde (R02568, EC 4.1.2.13). Catalysed by fructose-bisphosphate aldolase, class II: fba.
- D-Glucose 1-phosphate <=> alpha-D-Glucose. D-Glucose 1-phosphate + H2O <=> alpha-D-Glucose + Orthophosphate (R00947, EC 3.1.3.10). Catalysed by glucose-1-phosphatase: yihX_2 (V22_05850).
- alpha-D-Glucose <=> beta-D-Glucose (R01602, EC 5.1.3.3). Catalysed by aldose 1-epimerase: mro (V22_13580), galM (V22_29460).
- beta-D-Glucose <=> D-Glucono-1,5-lactone. beta-D-Glucose + NAD+ <=> D-Glucono-1,5-lactone + NADH + H+ (R01520, EC 1.1.1.47). Catalysed by glucose 1-dehydrogenase: ycdF_1 (V22_00280), gdhI_1 (V22_21940).
- D-Glucono-1,5-lactone <=> D-Gluconic acid. D-Glucono-1,5-lactone + H2O <=> D-Gluconic acid (R01519, EC 3.1.1.17). Catalysed by gluconolactonase: gnl_2 (V22_27660).
- beta-D-Glucose <=> D-Glucono-1,5-lactone. beta-D-Glucose + NADP+ <=> D-Glucono-1,5-lactone + NADPH + H+ (R01521, EC 1.1.1.47). Catalysed by glucose 1-dehydrogenase: ycdF_1, gdhI_1.
- beta-D-Glucose <=> beta-D-Glucose 6-phosphate. ATP + beta-D-Glucose <=> ADP + beta-D-Glucose 6-phosphate (R01600, EC 2.7.1.2). Catalysed by glucokinase: glcK_1 (V22_02190), glcK_2 (V22_11540), nagK (V22_23680).
- alpha-D-Glucose <=> alpha-D-Glucose 6-phosphate. ATP + alpha-D-Glucose <=> ADP + alpha-D-Glucose 6-phosphate (R01786, EC 2.7.1.2). Catalysed by glucokinase: glcK_1, glcK_2, nagK.
- D-Glucose 1-phosphate <=> alpha-D-Glucose 6-phosphate (R00959, EC 5.4.2.2). Catalysed by phosphoglucomutase: pgcA (V22_02880).
- Butanoyl-CoA <=> Crotonoyl-CoA. Butanoyl-CoA + FAD <=> FADH2 + Crotonoyl-CoA (R01175, EC 1.3.8.1). Catalysed by butyryl-CoA dehydrogenase: mmgC (V22_22420).
- Benzoyl phosphate <=> Benzoate. Benzoyl phosphate + H2O <=> Benzoate + Orthophosphate (R01421, EC 3.6.1.7). Catalysed by acylphosphatase: acyP (V22_35590).
- D-Glucuronate <=> D-Fructuronate (R01482, EC 5.3.1.12). Catalysed by glucuronate isomerase: V22_26830.
- O-Phospho-L-homoserine <=> L-Threonine. O-Phospho-L-homoserine + H2O <=> L-Threonine + Orthophosphate (R01466, EC 4.2.3.1). Catalysed by threonine synthase: thrC (V22_07570).
- L-Threonine <=> Glycine. L-Threonine <=> Glycine + Acetaldehyde (R00751, EC 4.1.2.48). Catalysed by threonine aldolase: ltaA (V22_31950).
- L-Homoserine <=> L-Aspartate 4-semialdehyde. L-Homoserine + NAD+ <=> L-Aspartate 4-semialdehyde + NADH + H+ (R01773, EC 1.1.1.3). Catalysed by homoserine dehydrogenase: hom (V22_38140).
- L-Homoserine <=> L-Aspartate 4-semialdehyde. L-Homoserine + NADP+ <=> L-Aspartate 4-semialdehyde + NADPH + H+ (R01775, EC 1.1.1.3). Catalysed by homoserine dehydrogenase: hom.
- L-Homoserine <=> O-Succinyl-L-homoserine. Succinyl-CoA + L-Homoserine <=> CoA + O-Succinyl-L-homoserine (R01777, EC 2.3.1.46). Catalysed by homoserine O-acetyltransferase/O-succinyltransferase: metX (V22_21500).
- L-Rhamnulose <=> L-Rhamnulose 1-phosphate. ATP + L-Rhamnulose <=> ADP + L-Rhamnulose 1-phosphate (R03014, EC 2.7.1.5). Catalysed by rhamnulokinase: rhaB_1 (V22_01240), rhaB_2 (V22_14950).
- (S)-Lactate <=> Pyruvate. (S)-Lactate + NAD+ <=> Pyruvate + NADH + H+ (R00703, EC 1.1.1.27). Catalysed by L-lactate dehydrogenase: ldh2 (V22_01100).
- epsilon-Caprolactone <=> 6-Hydroxyhexanoic acid. epsilon-Caprolactone + H2O <=> 6-Hydroxyhexanoic acid (R03751, EC 3.1.1.17). Catalysed by gluconolactonase: gnl_2.
- N-Succinyl-LL-2,6-diaminoheptanedioate <=> LL-2,6-Diaminoheptanedioate. N-Succinyl-LL-2,6-diaminoheptanedioate + H2O <=> Succinate + LL-2,6-Diaminoheptanedioate (R02734, EC 3.5.1.18). Catalysed by succinyl-diaminopimelate desuccinylase: dapE_2 (V22_37600).
- LL-2,6-Diaminoheptanedioate <=> meso-2,6-Diaminoheptanedioate (R02735, EC 5.1.1.7). Catalysed by diaminopimelate epimerase: dapF (V22_37350).
- meso-2,6-Diaminoheptanedioate <=> L-Lysine. meso-2,6-Diaminoheptanedioate <=> L-Lysine + CO2 (R00451, EC 4.1.1.20). Catalysed by diaminopimelate decarboxylase: lysA (V22_22290).
- L-Fuculose 1-phosphate <=> (S)-Lactaldehyde + Glycerone phosphate. L-Fuculose 1-phosphate <=> Glycerone phosphate + (S)-Lactaldehyde (R02262, EC 4.1.2.17). Catalysed by L-fuculose-phosphate aldolase: mtnB (V22_01090).
- D-Allose 6-phosphate <=> D-Allulose 6-phosphate (R09030, EC 5.3.1.6). Catalysed by ribose 5-phosphate isomerase B: rpiB_1, rpiB_2.
- Geraniol <=> Geranial. Geraniol + NADP+ <=> Geranial + NADPH + H+ (R03581, EC 1.1.1.183). Catalysed by alcohol/geraniol dehydrogenase (NADP+): ahr.
- 7-Methyl-3-oxo-6-octenoyl-CoA <=> 5-Methylhex-4-enoyl-CoA + Acetyl-CoA. 7-Methyl-3-oxo-6-octenoyl-CoA + CoA <=> 5-Methylhex-4-enoyl-CoA + Acetyl-CoA (R08091, EC 2.3.1.16). Catalysed by acetyl-CoA acyltransferase: fadI.
- (2E)-5-Methylhexa-2,4-dienoyl-CoA <=> 3-Hydroxy-5-methylhex-4-enoyl-CoA. (2E)-5-Methylhexa-2,4-dienoyl-CoA + H2O <=> 3-Hydroxy-5-methylhex-4-enoyl-CoA (R08093, EC 4.2.1.17). Catalysed by 3-hydroxyacyl-CoA dehydrogenase / enoyl-CoA hydratase / 3-hydroxybutyryl-CoA epimerase: fadJ.
- 3-Hydroxy-5-methylhex-4-enoyl-CoA <=> 5-Methyl-3-oxo-4-hexenoyl-CoA. 3-Hydroxy-5-methylhex-4-enoyl-CoA + NAD+ <=> 5-Methyl-3-oxo-4-hexenoyl-CoA + NADH + H+ (R08094, EC 1.1.1.35). Catalysed by 3-hydroxyacyl-CoA dehydrogenase / enoyl-CoA hydratase / 3-hydroxybutyryl-CoA epimerase: fadJ.
- 5-Methyl-3-oxo-4-hexenoyl-CoA <=> 3-Methylcrotonyl-CoA. 5-Methyl-3-oxo-4-hexenoyl-CoA + CoA <=> 3-Methylcrotonyl-CoA + Acetyl-CoA (R08095, EC 2.3.1.16). Catalysed by acetyl-CoA acyltransferase: fadI.
- O-Phospho-L-serine <=> 3-Phosphonooxypyruvate. O-Phospho-L-serine + 2-Oxoglutarate <=> 3-Phosphonooxypyruvate + L-Glutamate (R04173, EC 2.6.1.52). Catalysed by phosphoserine aminotransferase: serC (V22_14230).
- 2,3,4,5-Tetrahydrodipicolinate <=> (2S,4S)-4-Hydroxy-2,3,4,5-tetrahydrodipicolinate. 2,3,4,5-Tetrahydrodipicolinate + NAD+ + H2O <=> (2S,4S)-4-Hydroxy-2,3,4,5-tetrahydrodipicolinate + NADH + H+ (R04198, EC 1.17.1.8). Catalysed by 4-hydroxy-tetrahydrodipicolinate reductase: dapB (V22_33040).
- 2,3,4,5-Tetrahydrodipicolinate <=> (2S,4S)-4-Hydroxy-2,3,4,5-tetrahydrodipicolinate. 2,3,4,5-Tetrahydrodipicolinate + NADP+ + H2O <=> (2S,4S)-4-Hydroxy-2,3,4,5-tetrahydrodipicolinate + NADPH + H+ (R04199, EC 1.17.1.8). Catalysed by 4-hydroxy-tetrahydrodipicolinate reductase: dapB.
- Protoanemonin <=> cis-Acetylacrylate. Protoanemonin + H2O <=> cis-Acetylacrylate (R05510, EC 3.1.1.45). Catalysed by carboxymethylenebutenolidase: clcD (V22_21190).
- N-Succinyl-LL-2,6-diaminoheptanedioate <=> N-Succinyl-2-L-amino-6-oxoheptanedioate. N-Succinyl-LL-2,6-diaminoheptanedioate + 2-Oxoglutarate <=> N-Succinyl-2-L-amino-6-oxoheptanedioate + L-Glutamate (R04475, EC 2.6.1.17). Catalysed by acetylornithine/N-succinyldiaminopimelate aminotransferase: argD (V22_17720).
- cis-4-Carboxymethylenebut-2-en-4-olide <=> 2-Maleylacetate. cis-4-Carboxymethylenebut-2-en-4-olide + H2O <=> 2-Maleylacetate (R03893, EC 3.1.1.45). Catalysed by carboxymethylenebutenolidase: clcD.
- Chloroacetaldehyde <=> Chloroacetic acid. Chloroacetaldehyde + NAD+ + H2O <=> Chloroacetic acid + NADH + H+ (R05286, EC 1.2.1.3). Catalysed by aldehyde dehydrogenase (NAD+): betB_1, aldB.
- trans-3-Chloroallyl aldehyde <=> trans-3-Chloroacrylic acid. trans-3-Chloroallyl aldehyde + H2O <=> trans-3-Chloroacrylic acid + 2 H+ (R05237, EC 1.2.1.3). Catalysed by aldehyde dehydrogenase (NAD+): betB_1, aldB.
- cis-3-Chloroallyl aldehyde <=> cis-3-Chloroacrylic acid. cis-3-Chloroallyl aldehyde + H2O <=> cis-3-Chloroacrylic acid + 2 H+ (R05238, EC 1.2.1.3). Catalysed by aldehyde dehydrogenase (NAD+): betB_1, aldB.
- Benzoylacetyl-CoA <=> Benzoyl-CoA. Benzoylacetyl-CoA + CoA <=> Benzoyl-CoA + Acetyl-CoA (R05506, EC 2.3.1.16). Catalysed by acetyl-CoA acyltransferase: fadI.
- cis-2-Chloro-4-carboxymethylenebut-2-en-1,4-olide <=> 2-Chloromaleylacetate. cis-2-Chloro-4-carboxymethylenebut-2-en-1,4-olide + H2O <=> 2-Chloromaleylacetate (R05511, EC 3.1.1.45). Catalysed by carboxymethylenebutenolidase: clcD.
- trans-4-Carboxymethylenebut-2-en-4-olide <=> 2-Maleylacetate. trans-4-Carboxymethylenebut-2-en-4-olide + H2O <=> 2-Maleylacetate (R06838, EC 3.1.1.45). Catalysed by carboxymethylenebutenolidase: clcD.
- 2,5-Dichloro-carboxymethylenebut-2-en-4-olide <=> 2,5-Dichloro-4-oxohex-2-enedioate. 2,5-Dichloro-carboxymethylenebut-2-en-4-olide + H2O <=> 2,5-Dichloro-4-oxohex-2-enedioate (R06835, EC 3.1.1.45). Catalysed by carboxymethylenebutenolidase: clcD.
- Nerol <=> cis-Citral. Nerol + NADP+ <=> cis-Citral + NADPH + H+ (R08083, EC 1.1.1.183). Catalysed by alcohol/geraniol dehydrogenase (NADP+): ahr.
- 5-Fluoromuconolactone <=> 2-Maleylacetate. 5-Fluoromuconolactone + H2O <=> 2-Maleylacetate + Hydrofluoric acid (R08120, EC 3.1.1.45). Catalysed by carboxymethylenebutenolidase: clcD.
- 4-Fluoromuconolactone <=> 2-Maleylacetate. 4-Fluoromuconolactone + H2O <=> 2-Maleylacetate + Hydrofluoric acid (R08121, EC 3.1.1.45). Catalysed by carboxymethylenebutenolidase: clcD.
- L-Fucono-1,5-lactone <=> L-Fuconate. L-Fucono-1,5-lactone + H2O <=> L-Fuconate (R10689, EC 3.1.1.120). Catalysed by L-fucono-1,5-lactonase: V22_21860, V22_27370.
- 2,3,5-Trichlorodienelactone <=> 2,3,5-Trichloromaleylacetate. 2,3,5-Trichlorodienelactone + H2O <=> 2,3,5-Trichloromaleylacetate (R09136, EC 3.1.1.45). Catalysed by carboxymethylenebutenolidase: clcD.
- 3-Chloro-2-methyldienelactone <=> 3-Chloro-2-methylmaleylacetate. 3-Chloro-2-methyldienelactone + H2O <=> 3-Chloro-2-methylmaleylacetate (R09220, EC 3.1.1.45). Catalysed by carboxymethylenebutenolidase: clcD.
- 2-Chloro-5-methyl-cis-dienelactone <=> 2-Chloro-5-methylmaleylacetate. 2-Chloro-5-methyl-cis-dienelactone + H2O <=> 2-Chloro-5-methylmaleylacetate (R09222, EC 3.1.1.45). Catalysed by carboxymethylenebutenolidase: clcD.
- 1-Keto-D-chiro-inositol <=> 2,4,6/3,5-Pentahydroxycyclohexanone (R09952, EC 5.3.99.11). Catalysed by 2-keto-myo-inositol isomerase: iolI (V22_27670).
- 3,24-Dioxocholest-4-en-26-oyl-CoA <=> 3-Oxochol-4-en-24-oyl-CoA. 3,24-Dioxocholest-4-en-26-oyl-CoA + CoA <=> 3-Oxochol-4-en-24-oyl-CoA + Propanoyl-CoA (R13467, EC 2.3.1.16). Catalysed by acetyl-CoA acyltransferase: fadI.
- 3,22-Dioxochol-4-en-24-oyl-CoA <=> 3-Oxopregnene-20-carboxyl-CoA. 3,22-Dioxochol-4-en-24-oyl-CoA + CoA <=> 3-Oxopregnene-20-carboxyl-CoA + Acetyl-CoA (R13471, EC 2.3.1.16). Catalysed by acetyl-CoA acyltransferase: fadI.
- 3-[(3aS,4S,5R,7aS)-5-Hydroxy-7a-methyl-1-oxooctahydro-1H-inden-4-yl]-3-oxopropanoyl-CoA <=> (3aS,4S,5R,7aS)-5-Hydroxy-7a-methyl-1-oxooctahydro-1H-indene-4-carboxyl-CoA + Acetyl-CoA. 3-[(3aS,4S,5R,7aS)-5-Hydroxy-7a-methyl-1-oxooctahydro-1H-inden-4-yl]-3-oxopropanoyl-CoA + CoA <=> (3aS,4S,5R,7aS)-5-Hydroxy-7a-methyl-1-oxooctahydro-1H-indene-4-carboxyl-CoA + Acetyl-CoA (R13479, EC 2.3.1.16). Catalysed by acetyl-CoA acyltransferase: fadI.
- 9-Carboxy-6-methyl-3,7-dioxononanoyl-CoA <=> 7-Carboxy-4-methyl-5-oxoheptanoyl-CoA. 9-Carboxy-6-methyl-3,7-dioxononanoyl-CoA + CoA <=> 7-Carboxy-4-methyl-5-oxoheptanoyl-CoA + Acetyl-CoA (R13483, EC 2.3.1.16). Catalysed by acetyl-CoA acyltransferase: fadI.

Other genes on the map
- fucU (V22_27340): L-fucose mutarotase [K02431; EC 5.1.3.29]

The pathway described above: Microbial metabolism in diverse environments - Calycomorphotria hydatis
KEGG pathway chya01120

Modules complete in this genome
- Pentose phosphate pathway, oxidative phase, glucose-6P => ribulose-5P (M00006)
- Assimilatory sulfate reduction, sulfate => H2S (M00176)
- Phosphate acetyltransferase-acetate kinase pathway, acetyl-CoA => acetate (M00579)
- CAM (Crassulacean acid metabolism), dark (M00168)
